Model Exported from COBRA Toolbox (emilpaulitz/PCM): terpenoid backbone biosynthesis, MEP/DOXP pathway
Organism: an organism or community that the file does not name
9 reactions and 5 genes.

- [PR0101] Isopentenyl_diphosphate + Dimethylallyl_diphosphate + 0.44804 prot_standard → Diphosphate, Pyrophosphate + Geranyl_diphosphate in the chloroplast. dimethylallyltranstransferase_d0 (EC 2.5.1.1), no gene assigned.
- Diphosphate, Pyrophosphate + 4-Cytidine_5-diphospho-2-C-methyl-D-erythritol + 0.310545 prot_G00521 → H+, proton + 2-C-Methyl-D-erythritol_4-phosphate + Cytidine triphosphate in the chloroplast. 2-C-methyl-D-erythritol_4-phosphate_cytidylyltransferase (reversible) (EC 2.7.7.60), encoded by ATAre_6_2G11400.
- Nicotinamide adenine dinucleotide phosphate - reduced + H+, proton + 1-Deoxy-D-xylulose_5-phosphate + 2.72885 prot_G01423 → Nicotinamide adenine dinucleotide phosphate + 2-C-Methyl-D-erythritol_4-phosphate in the chloroplast. 1-deoxy-D-xylulose-5-phosphate_isomeroreductase (reversible) (EC 1.1.1.267), encoded by ATAre_6_5G60790.
- Nicotinamide adenine dinucleotide phosphate + 2-C-Methyl-D-erythritol_4-phosphate + 2.72885 prot_G01423 → Nicotinamide adenine dinucleotide phosphate - reduced + H+, proton + 1-Deoxy-D-xylulose_5-phosphate in the chloroplast. 1-deoxy-D-xylulose-5-phosphate_isomeroreductase (EC 1.1.1.267), encoded by ATAre_6_5G60790.
- Pyruvate + H+, proton + Glyceraldehyde 3-phosphate + 31.685 prot_G00925 → 1-Deoxy-D-xylulose_5-phosphate + CO2, carbon dioxide in the chloroplast. 1-deoxy-D-xylulose-5-phosphate_synthase (EC 2.2.1.7), encoded by ATAre_6_3G30640.
- Pyruvate + H+, proton + Glyceraldehyde 3-phosphate + 33.4733 prot_G01171 → 1-Deoxy-D-xylulose_5-phosphate + CO2, carbon dioxide in the chloroplast. 1-deoxy-D-xylulose-5-phosphate_synthase (EC 2.2.1.7), encoded by ATAre_6_4G22930.
- H+, proton + 2 Reduced ferredoxin + 2-C-Methyl-D-erythritol 2 4-cyclodiphosphate + 0.44804 prot_standard → H2O, water + 2 Oxidized ferredoxin + [PR0101] 1-Hydroxy-2-methyl-2-butenyl_4-diphosphate in the chloroplast. (E)-4-hydroxy-3-methylbut-2-enyl-diphosphate synthase (EC 1.17.7.1), no gene assigned.
- H+, proton + 2-C-Methyl-D-erythritol_4-phosphate + Cytidine triphosphate + 0.310545 prot_G00521 → Diphosphate, Pyrophosphate + 4-Cytidine_5-diphospho-2-C-methyl-D-erythritol in the chloroplast. 2-C-methyl-D-erythritol 4-phosphate cytidylyltransferase (EC 2.7.7.60), encoded by ATAre_6_2G11400.
- Adenosine 5-triphosphate + 4-Cytidine_5-diphospho-2-C-methyl-D-erythritol + 0.487235 prot_G00489 → Adenosine 5-diphosphate + H+, proton + 2-Phospho-4-cytidine_5-diphospho-2-C-methyl-D-erythritol in the chloroplast. CDP-ME_kinase (EC 2.7.1.148), encoded by ATAre_6_2G26050.

Genes: ATAre_6_2G26050, ATAre_6_5G60790, ATAre_6_3G30640, ATAre_6_4G22930, ATAre_6_2G11400